Phenylalanine metabolism in Mycobacterium kubicae
Subsystem of 120959.22 (emmamglass/ProbioticsAndWomensHealth), a genome-scale metabolic model of Mycobacterium kubicae. It holds 31 reactions and 92 genes.
The model file names no subsystems; reactions are grouped by the subsystem or pathway that their identifiers have in BiGG, VMH, KEGG or MetaCyc, so a group may be only a fragment of its pathway.
Identifiers like mti:MRGA423_23770 are KEGG genes, often of other species, which seem to stand in for this genome's matching genes.

1. Phenylalanine Transaminase, EC 2.6.1.1, 2.6.1.5, 2.6.1.57
   Phenylpyruvate + L-Glutamate <=> L-Phenylalanine + 2-Oxoglutarate  (cytosol)
   Genes: mti:MRGA423_23770 or mav:MAV_3186 or thef:E1B22_05355 or mir:OCQ_21050

2. L-Phenylalanine:Oxygen Oxidoreductase (Decarboxylating), EC 1.11.1.21, 1.11.1.7, 1.13.12.9
   O2 + L-Phenylalanine => H2O + CO2 + 2-Phenylacetamide  (cytosol)
   Genes: mkn:MKAN_01265

3. 2-phenylacetamide amidohydrolase, EC 3.5.1.4
   2-Phenylacetamide + H2O + H+ <=> NH3 + PACT  (cytosol)
   Genes: amd:AMED_4225 or mpa:MAP_2143 or lagg:B0E33_10030 or mkn:MKAN_06715 or mhad:B586_15220

4. Phenylacetate-Coa Ligase, EC 6.2.1.30
   PACT + ATP + CoA => PPi + AMP + 2 H+ + Phenylacetyl-CoA  (cytosol)
   Genes: dalk:DSCA_28400 or dwd:DSCW_47150

5. Phenylacetyl-Coa:Oxygen Oxidoreductase (1,2-Epoxidizing), EC 1.14.13.149
   NADPH + Phenylacetyl-CoA + O2 + H+ => NADP + 2-(1,2-Epoxy-1,2-dihydrophenyl)acetyl-CoA + H2O  (cytosol)
   Genes: aeb:C6I20_03080 or ssyi:EKG83_10140 or npn:JI59_20045

6. R09840, EC 3.1.2.-
   H2O + Phenylacetyl-CoA => 2-phenylacetate + CoA + H+  (cytosol)
   Genes: mrh:MycrhN_4958 or fsy:FsymDg_2907

7. phenylacetyl-CoA:quinone oxidoreductase, EC 1.17.5.1
   H2O + 2 Chinone + Phenylacetyl-CoA <=> Phenylglyoxylyl-CoA + 2 Quinol  (cytosol)
   Genes: azd:CDA09_15515

8. phenylglyoxylyl-CoA hydrolase, EC 3.1.2.25
   H2O + Phenylglyoxylyl-CoA => Benzoylformate + CoA + H+  (cytosol)
   Genes: azd:CDA09_15515

9. L-Phenylalanine Ammonia-Lyase (Trans-Cinnamate-Forming), EC 4.3.1.24, 4.3.1.25, 4.3.1.5
   L-Phenylalanine => (E)-Cinnamate + NH3  (cytosol)

10. trans-Cinnamate,NADH:oxygen oxidoreductase (2,3-hydroxylating), EC 1.14.12.19
   (E)-Cinnamate + NADH + O2 + H+ => cis-3-(3-Carboxyethenyl)-3,5-cyclohexadiene-1,2-diol + NAD  (cytosol)
   Genes: sya:A6768_22170 or scya:EJ357_07055 or mcb:Mycch_5831 or mkn:MKAN_19550

11. (2E)-3-(Cis-5,6-Dihydroxycyclohexa-1,3-Dien-1-Yl)Prop-2-Enoate:Nad+ Oxidoreductase, EC 1.3.1.87
   NAD + cis-3-(3-Carboxyethenyl)-3,5-cyclohexadiene-1,2-diol => 2,3-dihydroxicinnamic acid + NADH + H+  (cytosol)
   Genes: mpa:MAP_2736

12. 2,3-dihydroxycinnamate 1,2-dioxygenase, EC 1.13.11.16
   O2 + 2,3-dihydroxicinnamic acid => 2-Hydroxy-6-ketononatrienedioate + H+  (cytosol)
   Genes: mkn:MKAN_10215

13. 2-hydroxy-6-ketononotrienedioate hydrolase, EC 3.7.1.-, 3.7.1.14
   H2O + 2-Hydroxy-6-ketononatrienedioate => H+ + Fumarate + Oxopent-4-enoate  (cytosol)
   Genes: paur:FGL86_17195 or mpa:MAP_0693 or mmm:W7S_03890 or lpil:LIP_0242 or scx:AS200_03880

14. 2-oxopent-4-enoate hydratase, EC 4.2.1.80
   Oxopent-4-enoate + H2O <=> 4-Hydroxy-2-oxovalerate  (cytosol)
   Genes: mfj:MFLOJ_41010

15. 4-Hydroxy-2-Oxopentanoate Pyruvate-Lyase (Acetaldehyde-Forming), EC 4.1.3.39
   Pyruvate + Acetaldehyde <=> 4-Hydroxy-2-oxovalerate  (cytosol)
   Genes: mjl:Mjls_4224

16. Phenylpropanoate:NAD+ delta2-oxidoreductase, EC 1.3.1.31
   NADH + H+ + (E)-Cinnamate <=> Phenylpropanoate + NAD  (cytosol)
   Genes: doe:DENOEST_0777

17. 3-phenylpropanoate,NADH:oxygen oxidoreductase (2,3-hydroxylating), EC 1.14.12.19
   Phenylpropanoate + NADH + O2 + H+ => cis-3-(3-carboxyethyl)-3,5-cyclohexadiene-1,2-diol + NAD  (cytosol)
   Genes: sya:A6768_22170 or scya:EJ357_07055 or mcb:Mycch_5831 or mkn:MKAN_19550

18. 3-(Cis-5,6-Dihydroxycyclohexa-1,3-Dien-1-Yl)Propanoate:Nad+ Oxidoreductase, EC 1.3.1.87
   NAD + cis-3-(3-carboxyethyl)-3,5-cyclohexadiene-1,2-diol => NADH + H+ + 2,3-Dihydroxyphenylpropanoate  (cytosol)
   Genes: mpa:MAP_2736

19. 2,3-dihydroxypheylpropionate 1,2-dioxygenase, EC 1.13.11.16
   O2 + 2,3-Dihydroxyphenylpropanoate => 2-Hydroxy-6-oxonona-2,4-diene-1,9-dioate + H+  (cytosol)
   Genes: mkn:MKAN_10215

20. 2-Hydroxy-6-Oxonona-2,4-Diene-1,9-Dioate Succinylhydrolase, EC 3.7.1.-, 3.7.1.14
   2-Hydroxy-6-oxonona-2,4-diene-1,9-dioate + H2O => Succinate + H+ + Oxopent-4-enoate  (cytosol)
   Genes: paur:FGL86_17195 or mpa:MAP_0693 or mmm:W7S_03890 or lpil:LIP_0242 or scx:AS200_03880

21. 2,3-Dehydroadipyl-Coa Hydratase, EC 4.2.1.17
   (3S)-3-Hydroxyadipyl-CoA <=> 5-Carboxy-2-pentenoyl-CoA + H2O  (cytosol)
   Genes: mshg:MSG_04537 or mmi:MMAR_0465 or mmal:CKJ54_07475 or mcz:BN45_51058 or sdf:ACG33_12435 or mav:MAV_3307 or mkn:MKAN_19490 or mit:OCO_35170 or mtu:Rv0456c or mav:MAV_1283 or mit:OCO_09560 or mcht:MCHIJ_42380 or mfj:MFLOJ_07070 or mpa:MAP_1486c or mkn:MKAN_09625 or mkn:MKAN_09930 or mnv:MNVI_45510 or mkn:MKAN_11570 or amq:AMETH_1832 or mkn:MKAN_10305 or mkn:MKAN_13465 or fal:FRAAL4766 or dex:HWD60_13890 or mcx:BN42_20374 or mfj:MFLOJ_05350 or mkn:MKAN_08175 or mmi:MMAR_1004 or mav:MAV_1028 or mfj:MFLOJ_41210 or mkn:MKAN_13990 or dih:G7047_23800 or mli:MULP_04610 or mtu:Rv3039c

22. 3-oxo-5,6-dehydrosuberyl-CoA thiolase, EC 2.3.1.16
   (5Z)-7-carboxy-3-oxohept-5-enoyl-CoA + CoA <=> Acetyl-CoA + 5-Carboxy-2-pentenoyl-CoA  (cytosol)
   Genes: rpd:RPD_1831 or aoi:AORI_2881 or psuu:Psuf_001480 or nfa:NFA_41970 or aalg:AREALGSMS7_02917 or keb:GXN75_03350

23. Succinyl-CoA:acetyl-CoA C-acyltransferase, EC 2.3.1.-, 2.3.1.16, 2.3.1.174
   Acetyl-CoA + Succinyl-CoA <=> 3-Oxoadipyl-CoA + CoA  (cytosol)
   Genes: mmi:MMAR_4740 or mce:MCAN_28181 or mmal:CKJ54_19175 or mmm:W7S_03540 or mpa:MAP_2646c

24. 3-Hydroxyadipyl-Coa Dehydrogenase, EC 1.1.1.157, 1.1.1.35
   NAD + (3S)-3-Hydroxyadipyl-CoA <=> NADH + H+ + 3-Oxoadipyl-CoA  (cytosol)
   Genes: mkn:MKAN_09625 or mfj:MFLOJ_27850

25. Acetaldehyde Dehydrogenase (Acetylating), EC 1.2.1.10
   NAD + CoA + Acetaldehyde <=> NADH + Acetyl-CoA + H+  (cytosol)
   Genes: mnv:MNVI_12170

26. Caffeoyl-CoA O-methyltransferase, EC 2.1.1.104
   Caffeoyl-CoA + S-Adenosyl-L-methionine <=> Feruloyl-CoA + S-Adenosyl-homocysteine + H+  (cytosol)
   Genes: tco:Theco_1395 or rca:Rcas_1933 or opr:Ocepr_0065 or kit:CFP65_2063

27. 2-(1,2-Epoxy-1,2-Dihydrophenyl)Acetyl-Coa Isomerase, EC 5.3.3.18
   2-Oxepin-2(3H)-ylideneacetyl-CoA => 2-(1,2-Epoxy-1,2-dihydrophenyl)acetyl-CoA  (cytosol)
   Genes: rpd:RPD_1831 or aoi:AORI_2881 or psuu:Psuf_001480 or nfa:NFA_41970 or aalg:AREALGSMS7_02917 or keb:GXN75_03350

28. 3-(3-Hydroxyphenyl)Propanoate,Nadh:Oxygen Oxidoreductase (2-Hydroxylating), EC 1.14.13.127
   Dihydro-3-coumaric acid + NADH + O2 + H+ => 2,3-Dihydroxyphenylpropanoate + H2O + NAD  (cytosol)
   Genes: mav:MAV_2736 or mfj:MFLOJ_43000 or bac:BamMC406_0905 or roo:G5S37_12710 or noa:BKM31_20715 or mcht:MCHIJ_29940

29. (2E)-3-(3-Hydroxyphenyl)Prop-2-Enoate,Nadh:Oxygen Oxidoreductase (2-Hydroxylating), EC 1.14.13.127
   3-Coumaric acid + NADH + O2 + H+ => 2,3-dihydroxicinnamic acid + H2O + NAD  (cytosol)
   Genes: mav:MAV_2736 or mfj:MFLOJ_43000 or bac:BamMC406_0905 or roo:G5S37_12710 or noa:BKM31_20715 or mcht:MCHIJ_29940

30. Aminephen-Rxn.P, EC 1.4.3.21, 1.4.3.4, 1.4.3.6
   Phenethylamine + H2O + O2 => alpha-Tolualdehyde + NH3 + H2O2  (cytosol)
   Genes: scya:EJ357_38210 or mcx:BN42_41214 or mia:OCU_11590

31. N-Benzoylglycine amidohydrolase, EC 3.5.1.32
   Hippurate + H2O <=> Glycine + Benzoate  (cytosol)
   Genes: cser:CCO03_03485